One subsystem of AGORA 1.03 Lactobacillus acidophilus ATCC 4796, a genome-scale metabolic model of Lactobacillus acidophilus ATCC 4796: 6 reactions and 5 genes.

1. N-acetylornithine carbamoyltransferase
   N(2)-acetyl-L-ornithine + Carbamoyl phosphate -> N-Acetyl-L-citrulline + phosphate  (cytosol)
   Genes: 525306.3.peg.

2. L-Erythro-4-Hydroxyglutamate:2-Oxoglutarate Aminotransferase, EC 2.6.1.23
   2-Oxoglutarate + erythro-4-hydroxy-L-glutamate(1-) -> 4-hydroxy-2-oxoglutarate(2-) + L-glutamate(1-)  (cytosol)
   Genes: 525306.3.peg.417 and 525306.3.peg.418

3. ornithine transacetylase, EC 2.3.1.35
   N(2)-acetyl-L-ornithine + L-glutamate(1-) <-> N-acetyl-L-glutamate(2-) + Ornithine  (cytosol)
   Genes: 525306.3.peg.

4. methylthioadenosine nucleosidase, EC 3.2.2.16, 3.2.2.9
   5-Methylthioadenosine + H2O -> 5-Methylthio-D-ribose + Adenine  (cytosol)
   Genes: 525306.3.peg.494

5. L-ProlineNADP+ 5-oxidoreductase
   NADP+ + L-proline <-> 1-Pyrroline-5-carboxylate + 2 H+ + NADPH  (cytosol)
   Genes: 525306.3.peg.819

6. L-ProlineNAD+ 5-Oxidoreductase, EC 1.5.1.2, 1.5.99.8
   NAD+ + L-proline -> 1-Pyrroline-5-carboxylate + 2 H+ + NADH  (cytosol)
   Genes: 525306.3.peg.819

Subsystem: Arginine and proline metabolism